Glucosinolate biosynthesis in Streptococcus suis S735
Subsystem of Path2Models BMID000000142805, a genome-scale metabolic model of Streptococcus suis S735. It holds 3 reactions and 2 genes.
The model assigns no subsystems; reactions are grouped by the KEGG pathway of their KEGG reaction, so a group may be only a fragment of its pathway. Arrows are two-way because the pipeline did not curate directions.

1. L-Valine:2-oxoglutarate aminotransferase (MNXR32586_i), EC 2.6.1.42, 2.6.1.6
   3-methyl-2-oxobutanoate + L-glutamate <=> L-valine zwitterion + 2-oxoglutarate  (intracellular)
   Genes: YYK_03430 or YYK_01505

2. L-Isoleucine:2-oxoglutarate aminotransferase (MNXR31743_i), EC 2.6.1.42, 2.6.1.67
   2-oxoglutarate + L-isoleucine zwitterion <=> (S)-3-methyl-2-oxovalerate + L-glutamate  (intracellular)
   Genes: YYK_03430

3. L-Leucine:2-oxoglutarate aminotransferase (MNXR31792_i), EC 2.6.1.42, 2.6.1.6, 2.6.1.67
   4-methyl-2-oxopentanoate + L-glutamate <=> L-leucine zwitterion + 2-oxoglutarate  (intracellular)
   Genes: YYK_03430